De Novo Triacylglycerol Biosynthesis TG(24:0/14:0/22:6(4Z,7Z,10Z,13Z,16Z,19Z)) (SMP0020092, PW020967)

Organism: Homo sapiens
Category: Metabolic

Summary
A triglyceride (TG, triacylglycerol, TAG, or triacylglyceride) is an ester derived from glycerol and three fatty acids. Triglycerides are the main constituents of body fat in humans and other animals, as well as vegetable fat. They are also present in the blood to enable the bidirectional transference of adipose fat and blood glucose from the liver, and are a major component of human skin oils. (Wikipedia) De novo biosynthesis of triglycerides is also known as the phosphatidic acid pathway, and it is mainly associated with the liver and adipose tissue. All membrane-localized enzymes are coloured dark green in the image. First, dihydroxyacetone phosphate (or glycerone phosphate) from glycolysis is used by the cytosolic enzyme glycerol-3-phosphate dehydrogenase [NAD(+)] to synthesize sn-glycerol 3-phosphate. Second, the mitochondrial outer membrane enzyme glycerol-3-phosphate acyltransferase esterifies an acyl-group to the sn-1 position of sn-glycerol 3-phosphate to form 1-acyl-sn-glycerol 3-phosphate (lysophosphatidic acid or LPA). The next three steps are localized to the endoplasmic reticulum membrane. The enzyme 1-acyl-sn-glycerol-3-phosphate acyltransferase converts LPA into phosphatidic acid (1,2-diacyl-sn-glycerol 3-phosphate) by esterifying an acyl-group to the sn-2 position of the glycerol backbone. Next, magnesium-dependent phosphatidate phosphatase catalyzes the conversion of phosphatidic acid into diacylglycerol. Last, the enzyme diacylglycerol O-acyltransferase synthesizes triacylglycerol from diacylglycerol and a fatty acyl-CoA.

Proteins
Glycerol-3-phosphate acyltransferase 1, mitochondrial (GPAM, Q9HCL2); Glycerol-3-phosphate dehydrogenase [NAD(+)], cytoplasmic (GPD1, P21695); 1-acyl-sn-glycerol-3-phosphate acyltransferase alpha (AGPAT1, Q99943); Diacylglycerol O-acyltransferase 1 (DGAT1, O75907); Phosphatidate phosphatase LPIN1 (LPIN1, Q14693)

Metabolites
Coenzyme A; DG(24:0/14:0/0:0); Dihydroxyacetone phosphate; Docosahexaenoyl-CoA; Glycerol 3-phosphate; Hydrogen Ion; LPA(24:0/0:0); NAD; NADH; PA(24:0/14:0); Phosphate; TG(24:0/14:0/22:6(4Z,7Z,10Z,13Z,16Z,19Z)); Tetracosanoyl-CoA; Tetradecanoyl-CoA; Water

Reactions and transport
1. NADH + Dihydroxyacetone phosphate + Hydrogen Ion => NAD + Glycerol 3-phosphate; catalysed by Glycerol-3-phosphate dehydrogenase [NAD(+)], cytoplasmic (GPD1)
2. Tetracosanoyl-CoA + Glycerol 3-phosphate => Coenzyme A + LPA(24:0/0:0); catalysed by Glycerol-3-phosphate acyltransferase 1, mitochondrial (GPAM)
3. LPA(24:0/0:0) + Tetradecanoyl-CoA => Coenzyme A + PA(24:0/14:0); catalysed by 1-acyl-sn-glycerol-3-phosphate acyltransferase alpha (AGPAT1)
4. Water + PA(24:0/14:0) => DG(24:0/14:0/0:0) + Phosphate; catalysed by Phosphatidate phosphatase LPIN1 (LPIN1)
5. Docosahexaenoyl-CoA + DG(24:0/14:0/0:0) => Coenzyme A + TG(24:0/14:0/22:6(4Z,7Z,10Z,13Z,16Z,19Z)); catalysed by Diacylglycerol O-acyltransferase 1 (DGAT1)

Linked pathways
Glycolysis via Dihydroxyacetone phosphate

References
PMID 18238778, PMID 21873652, PMID 16214399, PMID 8944226, PMID 24549054, PMID 7772607, PMID 14702039, PMID 17974005